Fatty acid metabolism - Pseudoalteromonas spongiae
KEGG pathway pspo01212
Organism: Pseudoalteromonas spongiae (Prokaryotes > Bacteria > other Gammaproteobacteria > Pseudoalteromonas)
Derived from the reference map by orthology, which does not show that the pathway is active here.
Class: Pathway map

[Fatty acid biosynthesis, elongation (module M00083, complete in this genome)]
(1) Acetyl-[acyl-carrier protein] + Malonyl-[acyl-carrier protein] => Acetoacetyl-[acp]. Acetyl-[acyl-carrier protein] + Malonyl-[acyl-carrier protein] <=> Acetoacetyl-[acp] + CO2 + Acyl-carrier protein (R04355, EC 2.3.1.179, 2.3.1.41). Catalysed by 3-oxoacyl-[acyl-carrier-protein] synthase I: fabB (PSPO_a2168), PSPO_a2493, fabB (PSPO_b0591); 3-oxoacyl-[acyl-carrier-protein] synthase II: fabF (PSPO_a1798), fabF (PSPO_b0595).
(2) Acetoacetyl-[acp] => (3R)-3-Hydroxybutanoyl-[acyl-carrier protein]. (3R)-3-Hydroxybutanoyl-[acyl-carrier protein] + NADP+ <=> Acetoacetyl-[acp] + NADPH + H+ (R04533, EC 1.1.1.100). Catalysed by 3-oxoacyl-[acyl-carrier protein] reductase: fabG (PSPO_a1632), fabG (PSPO_a1800), fabG (PSPO_b0594).
(3) (3R)-3-Hydroxybutanoyl-[acyl-carrier protein] => But-2-enoyl-[acyl-carrier protein]. (3R)-3-Hydroxybutanoyl-[acyl-carrier protein] <=> But-2-enoyl-[acyl-carrier protein] + H2O (R04428, EC 4.2.1.59). Catalysed by 3-hydroxyacyl-[acyl-carrier protein] dehydratase / trans-2-decenoyl-[acyl-carrier protein] isomerase: fabA (PSPO_a1635); 3-hydroxyacyl-[acyl-carrier-protein] dehydratase: fabZ (PSPO_a2112).
(4) But-2-enoyl-[acyl-carrier protein] => Butyryl-[acp]. Butyryl-[acp] + NAD+ <=> But-2-enoyl-[acyl-carrier protein] + NADH + H+ (R04429, EC 1.3.1.9). Catalysed by enoyl-[acyl-carrier protein] reductase / trans-2-enoyl-CoA reductase (NAD+): fabV (PSPO_a2425); enoyl-[acyl-carrier protein] reductase II: npd (PSPO_b0614).
(5) Butyryl-[acp] + Malonyl-[acyl-carrier protein] => 3-Oxohexanoyl-[acp]. Butyryl-[acp] + Malonyl-[acyl-carrier protein] <=> 3-Oxohexanoyl-[acp] + CO2 + Acyl-carrier protein (R04952, EC 2.3.1.179, 2.3.1.41). Catalysed by 3-oxoacyl-[acyl-carrier-protein] synthase I: fabB, PSPO_a2493; 3-oxoacyl-[acyl-carrier-protein] synthase II: fabF.
(6) 3-Oxohexanoyl-[acp] => (3R)-3-Hydroxyhexanoyl-[acyl-carrier protein]. (3R)-3-Hydroxyhexanoyl-[acyl-carrier protein] + NADP+ <=> 3-Oxohexanoyl-[acp] + NADPH + H+ (R04953, EC 1.1.1.100). Catalysed by 3-oxoacyl-[acyl-carrier protein] reductase: fabG.
(7) (3R)-3-Hydroxyhexanoyl-[acyl-carrier protein] => trans-Hex-2-enoyl-[acp]. (3R)-3-Hydroxyhexanoyl-[acyl-carrier protein] <=> trans-Hex-2-enoyl-[acp] + H2O (R04954, EC 4.2.1.59). Catalysed by 3-hydroxyacyl-[acyl-carrier protein] dehydratase / trans-2-decenoyl-[acyl-carrier protein] isomerase: fabA; 3-hydroxyacyl-[acyl-carrier-protein] dehydratase: fabZ.
(8) trans-Hex-2-enoyl-[acp] => Hexanoyl-[acp]. Hexanoyl-[acp] + NAD+ <=> trans-Hex-2-enoyl-[acp] + NADH + H+ (R04955, EC 1.3.1.9). Catalysed by enoyl-[acyl-carrier protein] reductase / trans-2-enoyl-CoA reductase (NAD+): fabV; enoyl-[acyl-carrier protein] reductase II: npd.
(9) Hexanoyl-[acp] + Malonyl-[acyl-carrier protein] => 3-Oxooctanoyl-[acp]. Hexanoyl-[acp] + Malonyl-[acyl-carrier protein] <=> 3-Oxooctanoyl-[acp] + CO2 + Acyl-carrier protein (R04957, EC 2.3.1.179, 2.3.1.41). Catalysed by 3-oxoacyl-[acyl-carrier-protein] synthase I: fabB, PSPO_a2493; 3-oxoacyl-[acyl-carrier-protein] synthase II: fabF.
(10) 3-Oxooctanoyl-[acp] => (3R)-3-Hydroxyoctanoyl-[acyl-carrier protein]. (3R)-3-Hydroxyoctanoyl-[acyl-carrier protein] + NADP+ <=> 3-Oxooctanoyl-[acp] + NADPH + H+ (R04536, EC 1.1.1.100). Catalysed by 3-oxoacyl-[acyl-carrier protein] reductase: fabG.
(11) (3R)-3-Hydroxyoctanoyl-[acyl-carrier protein] => trans-Oct-2-enoyl-[acp]. (3R)-3-Hydroxyoctanoyl-[acyl-carrier protein] <=> trans-Oct-2-enoyl-[acp] + H2O (R04537, EC 4.2.1.59). Catalysed by 3-hydroxyacyl-[acyl-carrier protein] dehydratase / trans-2-decenoyl-[acyl-carrier protein] isomerase: fabA; 3-hydroxyacyl-[acyl-carrier-protein] dehydratase: fabZ.
(12) trans-Oct-2-enoyl-[acp] => Octanoyl-[acp]. Octanoyl-[acp] + NAD+ <=> trans-Oct-2-enoyl-[acp] + NADH + H+ (R04958, EC 1.3.1.9). Catalysed by enoyl-[acyl-carrier protein] reductase / trans-2-enoyl-CoA reductase (NAD+): fabV; enoyl-[acyl-carrier protein] reductase II: npd.
(13) Octanoyl-[acp] + Malonyl-[acyl-carrier protein] => 3-Oxodecanoyl-[acp]. Octanoyl-[acp] + Malonyl-[acyl-carrier protein] <=> 3-Oxodecanoyl-[acp] + CO2 + Acyl-carrier protein (R04960, EC 2.3.1.179, 2.3.1.41). Catalysed by 3-oxoacyl-[acyl-carrier-protein] synthase I: fabB, PSPO_a2493; 3-oxoacyl-[acyl-carrier-protein] synthase II: fabF.
(14) 3-Oxodecanoyl-[acp] => (3R)-3-Hydroxydecanoyl-[acyl-carrier protein]. (3R)-3-Hydroxydecanoyl-[acyl-carrier protein] + NADP+ <=> 3-Oxodecanoyl-[acp] + NADPH (R04534, EC 1.1.1.100). Catalysed by 3-oxoacyl-[acyl-carrier protein] reductase: fabG.
(15) (3R)-3-Hydroxydecanoyl-[acyl-carrier protein] => trans-Dec-2-enoyl-[acp]. (3R)-3-Hydroxydecanoyl-[acyl-carrier protein] <=> trans-Dec-2-enoyl-[acp] + H2O (R04535, EC 4.2.1.59). Catalysed by 3-hydroxyacyl-[acyl-carrier protein] dehydratase / trans-2-decenoyl-[acyl-carrier protein] isomerase: fabA; 3-hydroxyacyl-[acyl-carrier-protein] dehydratase: fabZ.
(16) trans-Dec-2-enoyl-[acp] => Decanoyl-[acp]. Decanoyl-[acp] + NAD+ <=> trans-Dec-2-enoyl-[acp] + NADH + H+ (R04961, EC 1.3.1.9). Catalysed by enoyl-[acyl-carrier protein] reductase / trans-2-enoyl-CoA reductase (NAD+): fabV; enoyl-[acyl-carrier protein] reductase II: npd.
(17) Decanoyl-[acp] + Malonyl-[acyl-carrier protein] => 3-Oxododecanoyl-[acp]. Decanoyl-[acp] + Malonyl-[acyl-carrier protein] <=> 3-Oxododecanoyl-[acp] + CO2 + Acyl-carrier protein (R04963, EC 2.3.1.179, 2.3.1.41). Catalysed by 3-oxoacyl-[acyl-carrier-protein] synthase I: fabB, PSPO_a2493; 3-oxoacyl-[acyl-carrier-protein] synthase II: fabF.
(18) 3-Oxododecanoyl-[acp] => (3R)-3-Hydroxydodecanoyl-[acyl-carrier protein]. (3R)-3-Hydroxydodecanoyl-[acyl-carrier protein] + NADP+ <=> 3-Oxododecanoyl-[acp] + NADPH + H+ (R04964, EC 1.1.1.100). Catalysed by 3-oxoacyl-[acyl-carrier protein] reductase: fabG.
(19) (3R)-3-Hydroxydodecanoyl-[acyl-carrier protein] => trans-Dodec-2-enoyl-[acp]. (3R)-3-Hydroxydodecanoyl-[acyl-carrier protein] <=> trans-Dodec-2-enoyl-[acp] + H2O (R04965, EC 4.2.1.59). Catalysed by 3-hydroxyacyl-[acyl-carrier protein] dehydratase / trans-2-decenoyl-[acyl-carrier protein] isomerase: fabA; 3-hydroxyacyl-[acyl-carrier-protein] dehydratase: fabZ.
(20) trans-Dodec-2-enoyl-[acp] => Dodecanoyl-[acyl-carrier protein]. Dodecanoyl-[acyl-carrier protein] + NAD+ <=> trans-Dodec-2-enoyl-[acp] + NADH + H+ (R04724, EC 1.3.1.9). Catalysed by enoyl-[acyl-carrier protein] reductase / trans-2-enoyl-CoA reductase (NAD+): fabV; enoyl-[acyl-carrier protein] reductase II: npd.
(21) Dodecanoyl-[acyl-carrier protein] + Malonyl-[acyl-carrier protein] => 3-Oxotetradecanoyl-[acp]. Dodecanoyl-[acyl-carrier protein] + Malonyl-[acyl-carrier protein] <=> 3-Oxotetradecanoyl-[acp] + CO2 + Acyl-carrier protein (R04726, EC 2.3.1.179, 2.3.1.41). Catalysed by 3-oxoacyl-[acyl-carrier-protein] synthase I: fabB, PSPO_a2493; 3-oxoacyl-[acyl-carrier-protein] synthase II: fabF.
(22) 3-Oxotetradecanoyl-[acp] => (3R)-3-Hydroxytetradecanoyl-[acyl-carrier protein]. (3R)-3-Hydroxytetradecanoyl-[acyl-carrier protein] + NADP+ <=> 3-Oxotetradecanoyl-[acp] + NADPH + H+ (R04566, EC 1.1.1.100). Catalysed by 3-oxoacyl-[acyl-carrier protein] reductase: fabG.
(23) (3R)-3-Hydroxytetradecanoyl-[acyl-carrier protein] => trans-Tetradec-2-enoyl-[acp]. (3R)-3-Hydroxytetradecanoyl-[acyl-carrier protein] <=> trans-Tetradec-2-enoyl-[acp] + H2O (R04568, EC 4.2.1.59). Catalysed by 3-hydroxyacyl-[acyl-carrier protein] dehydratase / trans-2-decenoyl-[acyl-carrier protein] isomerase: fabA; 3-hydroxyacyl-[acyl-carrier-protein] dehydratase: fabZ.
(24) trans-Tetradec-2-enoyl-[acp] => Tetradecanoyl-[acp]. Tetradecanoyl-[acp] + NAD+ <=> trans-Tetradec-2-enoyl-[acp] + NADH + H+ (R04966, EC 1.3.1.9). Catalysed by enoyl-[acyl-carrier protein] reductase / trans-2-enoyl-CoA reductase (NAD+): fabV; enoyl-[acyl-carrier protein] reductase II: npd.
(25) Tetradecanoyl-[acp] + Malonyl-[acyl-carrier protein] => 3-Oxohexadecanoyl-[acp]. Tetradecanoyl-[acp] + Malonyl-[acyl-carrier protein] <=> 3-Oxohexadecanoyl-[acp] + CO2 + Acyl-carrier protein (R04968, EC 2.3.1.179, 2.3.1.41). Catalysed by 3-oxoacyl-[acyl-carrier-protein] synthase I: fabB, PSPO_a2493; 3-oxoacyl-[acyl-carrier-protein] synthase II: fabF.
(26) 3-Oxohexadecanoyl-[acp] => (3R)-3-Hydroxypalmitoyl-[acyl-carrier protein]. (3R)-3-Hydroxypalmitoyl-[acyl-carrier protein] + NADP+ <=> 3-Oxohexadecanoyl-[acp] + NADPH + H+ (R04543, EC 1.1.1.100). Catalysed by 3-oxoacyl-[acyl-carrier protein] reductase: fabG.
(27) (3R)-3-Hydroxypalmitoyl-[acyl-carrier protein] => trans-Hexadec-2-enoyl-[acp]. (3R)-3-Hydroxypalmitoyl-[acyl-carrier protein] <=> trans-Hexadec-2-enoyl-[acp] + H2O (R04544, EC 4.2.1.59). Catalysed by 3-hydroxyacyl-[acyl-carrier protein] dehydratase / trans-2-decenoyl-[acyl-carrier protein] isomerase: fabA; 3-hydroxyacyl-[acyl-carrier-protein] dehydratase: fabZ.
(28) trans-Hexadec-2-enoyl-[acp] => Hexadecanoyl-[acp]. Hexadecanoyl-[acp] + NAD+ <=> trans-Hexadec-2-enoyl-[acp] + NADH + H+ (R04969, EC 1.3.1.9). Catalysed by enoyl-[acyl-carrier protein] reductase / trans-2-enoyl-CoA reductase (NAD+): fabV; enoyl-[acyl-carrier protein] reductase II: npd.

[beta-Oxidation (module M00087, complete in this genome)]
(1) Palmitoyl-CoA => trans-Hexadec-2-enoyl-CoA. Palmitoyl-CoA + FAD <=> trans-Hexadec-2-enoyl-CoA + FADH2 (R01279, EC 1.3.99.-). Catalysed by acyl-CoA dehydrogenase: fadE (PSPO_a1204), PSPO_a1843, acd (PSPO_b0809).
(2) trans-Hexadec-2-enoyl-CoA <=> (S)-3-Hydroxyhexadecanoyl-CoA. (S)-3-Hydroxyhexadecanoyl-CoA <=> trans-Hexadec-2-enoyl-CoA + H2O (R04738, EC 4.2.1.17). Catalysed by 3-hydroxyacyl-CoA dehydrogenase / enoyl-CoA hydratase / 3-hydroxybutyryl-CoA epimerase: fadJ (PSPO_a0939); 3-hydroxyacyl-CoA dehydrogenase / enoyl-CoA hydratase / 3-hydroxybutyryl-CoA epimerase / enoyl-CoA isomerase: fadB (PSPO_a0012).
(3) (S)-3-Hydroxyhexadecanoyl-CoA <=> 3-Oxopalmitoyl-CoA. (S)-3-Hydroxyhexadecanoyl-CoA + NAD+ <=> 3-Oxopalmitoyl-CoA + NADH + H+ (R04737, EC 1.1.1.35). Catalysed by 3-hydroxyacyl-CoA dehydrogenase / enoyl-CoA hydratase / 3-hydroxybutyryl-CoA epimerase: fadJ; 3-hydroxyacyl-CoA dehydrogenase / enoyl-CoA hydratase / 3-hydroxybutyryl-CoA epimerase / enoyl-CoA isomerase: fadB.
(4) 3-Oxopalmitoyl-CoA <=> Tetradecanoyl-CoA + Acetyl-CoA. Tetradecanoyl-CoA + Acetyl-CoA <=> CoA + 3-Oxopalmitoyl-CoA (R03991, EC 2.3.1.16). Catalysed by acetyl-CoA acyltransferase: fadA (PSPO_a0011), fadA (PSPO_a0938).
(5) Tetradecanoyl-CoA => trans-Tetradec-2-enoyl-CoA. Tetradecanoyl-CoA + FAD <=> trans-Tetradec-2-enoyl-CoA + FADH2 (R03990, EC 1.3.99.-). Catalysed by acyl-CoA dehydrogenase: fadE, PSPO_a1843, acd.
(6) trans-Tetradec-2-enoyl-CoA <=> (S)-3-Hydroxytetradecanoyl-CoA. (S)-3-Hydroxytetradecanoyl-CoA <=> trans-Tetradec-2-enoyl-CoA + H2O (R04740, EC 4.2.1.17). Catalysed by 3-hydroxyacyl-CoA dehydrogenase / enoyl-CoA hydratase / 3-hydroxybutyryl-CoA epimerase: fadJ; 3-hydroxyacyl-CoA dehydrogenase / enoyl-CoA hydratase / 3-hydroxybutyryl-CoA epimerase / enoyl-CoA isomerase: fadB.
(7) (S)-3-Hydroxytetradecanoyl-CoA <=> 3-Oxotetradecanoyl-CoA. (S)-3-Hydroxytetradecanoyl-CoA + NAD+ <=> 3-Oxotetradecanoyl-CoA + NADH (R04739, EC 1.1.1.35). Catalysed by 3-hydroxyacyl-CoA dehydrogenase / enoyl-CoA hydratase / 3-hydroxybutyryl-CoA epimerase: fadJ; 3-hydroxyacyl-CoA dehydrogenase / enoyl-CoA hydratase / 3-hydroxybutyryl-CoA epimerase / enoyl-CoA isomerase: fadB.
(8) 3-Oxotetradecanoyl-CoA <=> Lauroyl-CoA + Acetyl-CoA. Lauroyl-CoA + Acetyl-CoA <=> CoA + 3-Oxotetradecanoyl-CoA (R03858, EC 2.3.1.16). Catalysed by acetyl-CoA acyltransferase: fadA.
(9) Lauroyl-CoA => 2-trans-Dodecenoyl-CoA. Lauroyl-CoA + FAD <=> 2-trans-Dodecenoyl-CoA + FADH2 (R03857, EC 1.3.99.-). Catalysed by acyl-CoA dehydrogenase: fadE, PSPO_a1843, acd.
(10) 2-trans-Dodecenoyl-CoA <=> (S)-3-Hydroxydodecanoyl-CoA. (S)-3-Hydroxydodecanoyl-CoA <=> 2-trans-Dodecenoyl-CoA + H2O (R04170, EC 4.2.1.17). Catalysed by 3-hydroxyacyl-CoA dehydrogenase / enoyl-CoA hydratase / 3-hydroxybutyryl-CoA epimerase: fadJ; 3-hydroxyacyl-CoA dehydrogenase / enoyl-CoA hydratase / 3-hydroxybutyryl-CoA epimerase / enoyl-CoA isomerase: fadB.
(11) (S)-3-Hydroxydodecanoyl-CoA <=> 3-Oxododecanoyl-CoA. (S)-3-Hydroxydodecanoyl-CoA + NAD+ <=> 3-Oxododecanoyl-CoA + NADH + H+ (R04741, EC 1.1.1.35). Catalysed by 3-hydroxyacyl-CoA dehydrogenase / enoyl-CoA hydratase / 3-hydroxybutyryl-CoA epimerase: fadJ; 3-hydroxyacyl-CoA dehydrogenase / enoyl-CoA hydratase / 3-hydroxybutyryl-CoA epimerase / enoyl-CoA isomerase: fadB.
(12) 3-Oxododecanoyl-CoA <=> Decanoyl-CoA + Acetyl-CoA. Decanoyl-CoA + Acetyl-CoA <=> CoA + 3-Oxododecanoyl-CoA (R04742, EC 2.3.1.16). Catalysed by acetyl-CoA acyltransferase: fadA.
(13) Decanoyl-CoA => trans-Dec-2-enoyl-CoA. Decanoyl-CoA + FAD <=> trans-Dec-2-enoyl-CoA + FADH2 (R04754, EC 1.3.99.-). Catalysed by acyl-CoA dehydrogenase: fadE, PSPO_a1843, acd.
(14) trans-Dec-2-enoyl-CoA <=> (S)-Hydroxydecanoyl-CoA. (S)-Hydroxydecanoyl-CoA <=> trans-Dec-2-enoyl-CoA + H2O (R04744, EC 4.2.1.17). Catalysed by 3-hydroxyacyl-CoA dehydrogenase / enoyl-CoA hydratase / 3-hydroxybutyryl-CoA epimerase: fadJ; 3-hydroxyacyl-CoA dehydrogenase / enoyl-CoA hydratase / 3-hydroxybutyryl-CoA epimerase / enoyl-CoA isomerase: fadB.
(15) (S)-Hydroxydecanoyl-CoA <=> 3-Oxodecanoyl-CoA. Reaction R04743. No gene is listed for this step.
(16) 3-Oxodecanoyl-CoA <=> Octanoyl-CoA + Acetyl-CoA. Octanoyl-CoA + Acetyl-CoA <=> CoA + 3-Oxodecanoyl-CoA (R03778, EC 2.3.1.16). Catalysed by acetyl-CoA acyltransferase: fadA.
(17) Octanoyl-CoA => trans-Oct-2-enoyl-CoA. Octanoyl-CoA + FAD <=> trans-Oct-2-enoyl-CoA + FADH2 (R03777, EC 1.3.99.-). Catalysed by acyl-CoA dehydrogenase: fadE, PSPO_a1843, acd.
(18) trans-Oct-2-enoyl-CoA <=> (S)-3-Hydroxyoctanoyl-CoA. (S)-3-Hydroxyoctanoyl-CoA <=> trans-Oct-2-enoyl-CoA + H2O (R04746, EC 4.2.1.17). Catalysed by 3-hydroxyacyl-CoA dehydrogenase / enoyl-CoA hydratase / 3-hydroxybutyryl-CoA epimerase: fadJ; 3-hydroxyacyl-CoA dehydrogenase / enoyl-CoA hydratase / 3-hydroxybutyryl-CoA epimerase / enoyl-CoA isomerase: fadB.
(19) (S)-3-Hydroxyoctanoyl-CoA <=> 3-Oxooctanoyl-CoA. (S)-3-Hydroxyoctanoyl-CoA + NAD+ <=> 3-Oxooctanoyl-CoA + NADH + H+ (R04745, EC 1.1.1.35). Catalysed by 3-hydroxyacyl-CoA dehydrogenase / enoyl-CoA hydratase / 3-hydroxybutyryl-CoA epimerase: fadJ; 3-hydroxyacyl-CoA dehydrogenase / enoyl-CoA hydratase / 3-hydroxybutyryl-CoA epimerase / enoyl-CoA isomerase: fadB.
(20) 3-Oxooctanoyl-CoA <=> Hexanoyl-CoA + Acetyl-CoA. Hexanoyl-CoA + Acetyl-CoA <=> CoA + 3-Oxooctanoyl-CoA (R04747, EC 2.3.1.16). Catalysed by acetyl-CoA acyltransferase: fadA.
(21) Hexanoyl-CoA => trans-Hex-2-enoyl-CoA. Hexanoyl-CoA + FAD <=> trans-Hex-2-enoyl-CoA + FADH2 (R04751, EC 1.3.99.-). Catalysed by acyl-CoA dehydrogenase: fadE, PSPO_a1843, acd.
(22) trans-Hex-2-enoyl-CoA <=> (S)-Hydroxyhexanoyl-CoA. (S)-Hydroxyhexanoyl-CoA <=> trans-Hex-2-enoyl-CoA + H2O (R04749, EC 4.2.1.17). Catalysed by 3-hydroxyacyl-CoA dehydrogenase / enoyl-CoA hydratase / 3-hydroxybutyryl-CoA epimerase: fadJ; 3-hydroxyacyl-CoA dehydrogenase / enoyl-CoA hydratase / 3-hydroxybutyryl-CoA epimerase / enoyl-CoA isomerase: fadB.
(23) (S)-Hydroxyhexanoyl-CoA <=> 3-Oxohexanoyl-CoA. (S)-Hydroxyhexanoyl-CoA + NAD+ <=> 3-Oxohexanoyl-CoA + NADH + H+ (R04748, EC 1.1.1.35). Catalysed by 3-hydroxyacyl-CoA dehydrogenase / enoyl-CoA hydratase / 3-hydroxybutyryl-CoA epimerase: fadJ; 3-hydroxyacyl-CoA dehydrogenase / enoyl-CoA hydratase / 3-hydroxybutyryl-CoA epimerase / enoyl-CoA isomerase: fadB.
(24) 3-Oxohexanoyl-CoA <=> Butanoyl-CoA + Acetyl-CoA. Acetyl-CoA + Butanoyl-CoA <=> CoA + 3-Oxohexanoyl-CoA (R01177, EC 2.3.1.16, 2.3.1.9). Catalysed by acetyl-CoA C-acetyltransferase: atoB (PSPO_a1626); acetyl-CoA acyltransferase: fadA.
(25) Butanoyl-CoA <=> Crotonoyl-CoA. Butanoyl-CoA + FAD <=> FADH2 + Crotonoyl-CoA (R01175, EC 1.3.99.-). Catalysed by acyl-CoA dehydrogenase: fadE, PSPO_a1843, acd.
(26) Crotonoyl-CoA <=> (S)-3-Hydroxybutanoyl-CoA. (S)-3-Hydroxybutanoyl-CoA <=> Crotonoyl-CoA + H2O (R03026, EC 4.2.1.17). Catalysed by 3-hydroxyacyl-CoA dehydrogenase / enoyl-CoA hydratase / 3-hydroxybutyryl-CoA epimerase: fadJ; 3-hydroxyacyl-CoA dehydrogenase / enoyl-CoA hydratase / 3-hydroxybutyryl-CoA epimerase / enoyl-CoA isomerase: fadB.
(27) (S)-3-Hydroxybutanoyl-CoA <=> Acetoacetyl-CoA. (S)-3-Hydroxybutanoyl-CoA + NAD+ <=> Acetoacetyl-CoA + NADH + H+ (R01975, EC 1.1.1.35). Catalysed by 3-hydroxyacyl-CoA dehydrogenase / enoyl-CoA hydratase / 3-hydroxybutyryl-CoA epimerase: fadJ; 3-hydroxyacyl-CoA dehydrogenase / enoyl-CoA hydratase / 3-hydroxybutyryl-CoA epimerase / enoyl-CoA isomerase: fadB.
(28) Acetoacetyl-CoA <=> Acetyl-CoA. 2 Acetyl-CoA <=> CoA + Acetoacetyl-CoA (R00238, EC 2.3.1.16, 2.3.1.9). Catalysed by acetyl-CoA C-acetyltransferase: atoB; acetyl-CoA acyltransferase: fadA.

[Fatty acid biosynthesis, initiation (module M00082, complete in this genome)]
(1) Acetyl-CoA => Malonyl-CoA. ATP + Acetyl-CoA + HCO3- <=> ADP + Orthophosphate + Malonyl-CoA (R00742, EC 6.4.1.2). Catalysed by acetyl-CoA carboxylase, biotin carboxylase subunit: accC (PSPO_a2816); acetyl-CoA carboxylase carboxyl transferase subunit alpha: accA (PSPO_a2107); acetyl-CoA carboxylase carboxyl transferase subunit beta: accD (PSPO_a2161); acetyl-CoA carboxylase biotin carboxyl carrier protein: accB (PSPO_a2815).
(2) Malonyl-CoA => Malonyl-[acyl-carrier protein]. Malonyl-CoA + Acyl-carrier protein <=> CoA + Malonyl-[acyl-carrier protein] (R01626, EC 2.3.1.39). Catalysed by [acyl-carrier-protein] S-malonyltransferase: fabD (PSPO_a1802).
(3) From the substrate of step 1: Acetyl-CoA => Acetyl-[acyl-carrier protein]. Reaction R01624. No gene is listed for this step.
(4) Acetyl-[acyl-carrier protein] + Malonyl-[acyl-carrier protein] => Acetoacetyl-[acp]. Reaction R04355 (fabB, PSPO_a2493, fabF), as in step 1 of module M00083.
* Alternative to steps 3-4: Acetyl-CoA + Malonyl-[acyl-carrier protein] => Acetoacetyl-[acp]. Acetyl-CoA + Malonyl-[acyl-carrier protein] <=> Acetoacetyl-[acp] + CoA + CO2 (R10707, EC 2.3.1.180). Catalysed by 3-oxoacyl-[acyl-carrier-protein] synthase III: PSPO_a2499, fabH (PSPO_b0962); acetoacetyl-[acyl-carrier protein] synthase: PSPO_b0060.

[Further reactions]
* Hexadecanoic acid => Palmitoyl-CoA. ATP + Hexadecanoic acid + CoA <=> AMP + Palmitoyl-CoA + Diphosphate (R01280, EC 6.2.1.3). Catalysed by long-chain-fatty-acid---CoA ligase: fadD (PSPO_b0840).
* Hexadecanoyl-[acp] => 3-Oxostearoyl-[acp]. Hexadecanoyl-[acp] + Malonyl-[acyl-carrier protein] <=> 3-Oxostearoyl-[acp] + Acyl-carrier protein + CO2 (R07762, EC 2.3.1.179, 2.3.1.41). Catalysed by 3-oxoacyl-[acyl-carrier-protein] synthase I: fabB, PSPO_a2493; 3-oxoacyl-[acyl-carrier-protein] synthase II: fabF.
* 3-Oxostearoyl-[acp] => (3R)-3-Hydroxyoctadecanoyl-[acyl-carrier protein]. 3-Oxostearoyl-[acp] + NADPH + H+ <=> (3R)-3-Hydroxyoctadecanoyl-[acyl-carrier protein] + NADP+ (R07763, EC 1.1.1.100). Catalysed by 3-oxoacyl-[acyl-carrier protein] reductase: fabG.
* (3R)-3-Hydroxyoctadecanoyl-[acyl-carrier protein] => (2E)-Octadecenoyl-[acp]. (3R)-3-Hydroxyoctadecanoyl-[acyl-carrier protein] <=> (2E)-Octadecenoyl-[acp] + H2O (R07764, EC 2.3.1.-, 4.2.1.-). Catalysed by 3-hydroxyacyl-[acyl-carrier-protein] dehydratase: fabZ.
* (2E)-Octadecenoyl-[acp] => Octadecanoyl-[acyl-carrier protein]. (2E)-Octadecenoyl-[acp] + NADH + H+ <=> Octadecanoyl-[acyl-carrier protein] + NAD+ (R07765, EC 1.3.1.9). Catalysed by enoyl-[acyl-carrier protein] reductase II: npd.
* Links Stearoyl-CoA and Oleoyl-CoA. Stearoyl-CoA + 2 Ferrocytochrome b5 + Oxygen + 2 H+ <=> Oleoyl-CoA + 2 Ferricytochrome b5 + 2 H2O (R02222, EC 1.14.19.1). Catalysed by stearoyl-CoA desaturase (Delta-9 desaturase): desC (PSPO_a0236).
* Links Stearoyl-CoA and Oleoyl-CoA. Stearoyl-CoA + NADPH + H+ + Oxygen <=> Oleoyl-CoA + NADP+ + 2 H2O (R12048, EC 1.14.19.-). Catalysed by NADPH-dependent stearoyl-CoA 9-desaturase: PSPO_b1663; stearoyl-CoA 9-desaturase NADPH oxidoreductase: PSPO_b1664.

[Modules complete in this genome]
* beta-Oxidation, acyl-CoA synthesis (M00086)
* Fatty acid biosynthesis, initiation (M00082)
* Fatty acid biosynthesis, elongation (M00083)
* beta-Oxidation (M00087)
